AGORA2 Escherichia coli 2871950: Pyrimidine catabolism
Organism: Escherichia coli 2871950
16 reactions and 20 genes.

1. ATP:2-deoxy-5-hydroxymethylcytidine-5-diphosphate phosphotransferase
   2-Deoxy-5-hydroxymethylcytidine-5-diphosphate + ATP ⇌ 2-Deoxy-5-hydroxymethylcytidine-5-triphosphate + ADP  (cytosol)
   Genes: WP_000963837.1

2. Cytosine Deaminase, EC 3.5.4.1
   cytosine + H2O + H+ → Ammonium + uracil  (cytosol)
   Genes: WP_001301240.1 or EC2871950_RS01785

3. Pyrimidine-Nucleoside Phosphorylase (Uracil), EC 2.4.2.2, 2.4.2.3
   phosphate + Uridine ⇌ alpha-D-Ribose 1-phosphate + uracil  (cytosol)
   Genes: EC2871950_RS21860 or WP_000045180.1

4. dCTP aminohydrolase (dUMP-forming)
   dCTP + 2 H2O → dUMP + Ammonium + Diphosphate  (cytosol)
   Genes: EC2871950_RS12100 or WP_000553555.1

5. 5-Nucleotidase (dUMP), EC 3.1.3.5, 3.1.3.89
   dUMP + H2O → Deoxyuridine + phosphate  (cytosol)
   Genes: EC2871950_RS02485 or EC2871950_RS15420

6. Dihydropyrimidinase (5, 6-Dihydrouracil), EC 3.5.2.2
   5,6-dihydrouracil + H2O → N-carbamoyl-beta-alaninate + H+  (cytosol)
   Genes: WP_001706518.1 or (EC2871950_RS25930 or EC2871950_RS23555)

7. Dihydropyrimidinase (Dihydrothymine), EC 3.5.2.2
   5,6-dihydrothymine + H2O → 3-Ureidoisobutyrate + H+  (cytosol)
   Genes: WP_001706518.1 or (EC2871950_RS25930 or EC2871950_RS23555)

8. DUTP Diphosphatase, EC 3.6.1.-, 3.6.1.23, 3.6.1.9
   dUTP + H2O → dUMP + H+ + Diphosphate  (cytosol)
   Genes: (WP_000976070.1 or EC2871950_RS20610) or (EC2871950_RS17595 or WP_001281927.1 or WP_001491861.1)

9. 5-Methylcytosine aminohydrolase, EC 3.5.4.1
   5-Methylcytosine + H2O + H+ → Ammonium + Thymine  (cytosol)
   Genes: WP_001301240.1 or EC2871950_RS01785

10. Thymidine Phosphorylase, EC 2.4.2.2, 2.4.2.4
   phosphate + Thymidine ⇌ 2-Deoxy-D-ribose 1-phosphate + Thymine  (cytosol)
   Genes: EC2871950_RS25065 or WP_000477811.1

11. 5-Nucleotidase (UMP), EC 3.1.3.5
   H2O + UMP → phosphate + Uridine  (cytosol)
   Genes: EC2871950_RS02485

12. 5-Nucleotidase (dCMP), EC 3.1.3.5, 3.1.3.89
   dCMP + H2O → Deoxycytidine + phosphate  (cytosol)
   Genes: EC2871950_RS02485

13. Deoxycytidine Deaminase, EC 3.5.4.5
   Deoxycytidine + H2O + H+ → Deoxyuridine + Ammonium  (cytosol)
   Genes: (WP_000553555.1 or EC2871950_RS12100) or EC2871950_RS02690

14. 5-Nucleotidase (CMP), EC 3.1.3.5, 3.1.3.91
   CMP + H2O → Cytidine + phosphate  (cytosol)
   Genes: EC2871950_RS02485

15. Cytidine Deaminase, EC 3.5.4.5
   Cytidine + H2O + H+ → Ammonium + Uridine  (cytosol)
   Genes: (EC2871950_RS12100 or WP_000553555.1) or EC2871950_RS02690

16. 5-Nucleotidase (dTMP), EC 3.1.3.35, 3.1.3.5, 3.1.3.89
   dTMP + H2O → phosphate + Thymidine  (cytosol)
   Genes: EC2871950_RS02485